Purine metabolism in Acetobacter nitrogenifigens DSM 23921 = NBRC 105050
Subsystem of Acetobacter_nitrogenifigens_DSM_23921_SEED_model (sandialabs/RetSynth), a genome-scale metabolic model of Acetobacter nitrogenifigens DSM 23921 = NBRC 105050. It holds 55 reactions and 51 genes.
The model file names no subsystems; reactions are grouped by the subsystem or pathway that their identifiers have in BiGG, VMH, KEGG or MetaCyc, so a group may be only a fragment of its pathway.

1. allantoate amidinohydrolase (decarboxylating), EC 3.5.3.9
   2 H+ + H2O + Allantoate → NH3 + Ureidoglycine + CO2  (cytosol_0)
   Genes: kb|g.206997.CDS.2363

2. Ureidoglycine aminohydrolase, EC 3.5.3.9
   H2O + Ureidoglycine ⇌ NH3 + Ureidoglycolate  (cytosol_0)
   Genes: kb|g.206997.CDS.2363

3. (S)-Ureidoglycolate:NAD+ oxidoreductase, EC 1.1.1.154
   NAD + Ureidoglycolate ⇌ H+ + Oxalurate + NADH  (cytosol_0)
   Genes: kb|g.206997.CDS.4146

4. (S)-Ureidoglycolate:NADP+ oxidoreductase, EC 1.1.1.154
   NADP + Ureidoglycolate ⇌ H+ + Oxalurate + NADPH  (cytosol_0)
   Genes: kb|g.206997.CDS.4146

5. Deoxyadenosine aminohydrolase, EC 3.5.4.4
   Deoxyadenosine + H+ + H2O → NH3 + Deoxyinosine  (cytosol_0)
   Genes: kb|g.206997.CDS.2462

6. ATP:sulfate adenylyltransferase, EC 2.7.7.4
   H+ + ATP + Sulfate ⇌ APS + PPi  (cytosol_0)
   Genes: kb|g.206997.CDS.1144 or kb|g.206997.CDS.1777

7. ATP:adenylylsulfate 3'-phosphotransferase, EC 2.7.1.25
   ATP + APS ⇌ 3-phosphoadenylylsulfate + ADP  (cytosol_0)
   Genes: kb|g.206997.CDS.1777

8. ATP:GTP 3'-pyrophosphotransferase, EC 2.7.6.5
   ATP + GTP ⇌ AMP + Guanosine 5'-triphosphate,3'-diphosphate  (cytosol_0)
   Genes: kb|g.206997.CDS.185

9. Guanosine-3',5'-bis(diphosphate) 3'-pyrophosphohydrolase, EC 3.1.7.2
   Guanosine 3',5'-bis(diphosphate) + H2O → PPi + GDP  (cytosol_0)
   Genes: kb|g.206997.CDS.185

10. Ribonucleotide reductase: ADP, EC 1.17.4.1
   trdrd + ADP → trdox + H2O + dADP  (cytosol_0)
   Genes: kb|g.206997.CDS.2806 or kb|g.206997.CDS.2857

11. ATP:nucleoside-diphosphate phosphatransferase, EC 2.7.4.6
   ATP + dADP ⇌ dATP + ADP  (cytosol_0)
   Genes: kb|g.206997.CDS.3825

12. ATP:AMP phosphotransferase, EC 2.7.4.3
   dAMP + ATP ⇌ dADP + ADP  (cytosol_0)
   Genes: kb|g.206997.CDS.1814

13. IMP 1,2-hydrolase (decyclizing), EC 3.5.4.10
   IMP + H2O ⇌ FAICAR  (cytosol_0)
   Genes: kb|g.206997.CDS.885 and kb|g.206997.CDS.885

14. 10-Formyltetrahydrofolate:5'-phosphoribosyl-5-amino-4-, EC 2.1.2.3
   10-Formyltetrahydrofolate + AICAR ⇌ Tetrahydrofolate + FAICAR  (cytosol_0)
   Genes: kb|g.206997.CDS.885 and kb|g.206997.CDS.885

15. 10-Formyltetrahydrofolate:5'-phosphoribosylglycinamide, EC 2.1.2.2
   10-Formyltetrahydrofolate + GAR ⇌ H+ + Tetrahydrofolate + N-Formyl-GAR  (cytosol_0)
   Genes: kb|g.206997.CDS.406

16. 5'-Phosphoribosylformylglycinamide:L-glutamine amido-ligase, EC 6.3.5.3
   ATP + H2O + L-Glutamine + N-Formyl-GAR → H+ + 5'-Phosphoribosylformylglycinamidine + Phosphate + L-Glutamate + ADP  (cytosol_0)
   Genes: kb|g.206997.CDS.1084 and kb|g.206997.CDS.1390 and kb|g.206997.CDS.1222

17. 2-(Formamido)-N1-(5-phosphoribosyl)acetamidine cyclo-ligase, EC 6.3.3.1
   ATP + 5'-Phosphoribosylformylglycinamidine ⇌ H+ + Phosphate + ADP + AIR  (cytosol_0)
   Genes: kb|g.206997.CDS.852

18. Adenosine aminohydrolase, EC 3.5.4.4
   H+ + H2O + Adenosine → Inosine + NH3  (cytosol_0)
   Genes: kb|g.206997.CDS.2462

19. Inosine ribohydrolase, EC 3.2.2.8
   Inosine + H2O ⇌ HYXN + D-Ribose  (cytosol_0)
   Genes: kb|g.206997.CDS.118 or kb|g.206997.CDS.1765 or kb|g.206997.CDS.3309 or kb|g.206997.CDS.3035 or kb|g.206997.CDS.2013

20. Adenosine ribohydrolase, EC 3.2.2.8
   H2O + Adenosine ⇌ D-Ribose + Adenine  (cytosol_0)
   Genes: kb|g.206997.CDS.118 or kb|g.206997.CDS.1765 or kb|g.206997.CDS.3309 or kb|g.206997.CDS.3035 or kb|g.206997.CDS.2013

21. Guanosine ribohydrolase, EC 3.2.2.8
   H2O + Guanosine ⇌ Guanine + D-Ribose  (cytosol_0)
   Genes: kb|g.206997.CDS.118 or kb|g.206997.CDS.1765 or kb|g.206997.CDS.3309 or kb|g.206997.CDS.3035 or kb|g.206997.CDS.2013

22. Xanthosine ribohydrolase, EC 3.2.2.8
   H2O + Xanthosine ⇌ D-Ribose + XAN  (cytosol_0)
   Genes: kb|g.206997.CDS.118 or kb|g.206997.CDS.1765 or kb|g.206997.CDS.3309 or kb|g.206997.CDS.3035 or kb|g.206997.CDS.2013

23. xanthine:NAD+ oxidoreductase, EC 1.1.1.204
   XAN + H2O + NAD → H+ + Urate + NADH  (cytosol_0)
   Genes: (unknown gene and kb|g.206997.CDS.3024 and unknown gene) or kb|g.206997.CDS.3932

24. Xanthine:NAD+ oxidoreductase, EC 1.1.1.204
   HYXN + H2O + NAD ⇌ H+ + XAN + NADH  (cytosol_0)
   Genes: kb|g.206997.CDS.3932 or kb|g.206997.CDS.3024

25. XMP:pyrophosphate phosphoribosyltransferase, EC 2.4.2.22
   XAN + PRPP → XMP + PPi  (cytosol_0)
   Genes: kb|g.206997.CDS.3606

26. Xanthosine-5'-phosphate:L-glutamine amido-ligase (AMP-forming), EC 6.3.5.2
   ATP + XMP + H2O + L-Glutamine → H+ + AMP + GMP + PPi + L-Glutamate  (cytosol_0)
   Genes: kb|g.206997.CDS.4331

27. ATP:(d)GMP phosphotransferase, EC 2.7.4.8
   ATP + GMP ⇌ ADP + GDP  (cytosol_0)
   Genes: kb|g.206997.CDS.1462

28. IMP:NAD+ oxidoreductase, EC 1.1.1.205
   IMP + H2O + NAD ⇌ H+ + XMP + NADH  (cytosol_0)
   Genes: kb|g.206997.CDS.3918 or kb|g.206997.CDS.2251

29. GMP:pyrophosphate phosphoribosyltransferase, EC 2.4.2.7
   Guanine + PRPP → GMP + PPi  (cytosol_0)
   Genes: kb|g.206997.CDS.3606

30. Guanine aminohydrolase, EC 3.5.4.3
   Guanine + H+ + H2O → XAN + NH3  (cytosol_0)
   Genes: kb|g.206997.CDS.2392 or kb|g.206997.CDS.524 or kb|g.206997.CDS.3933

31. Adenine aminohydrolase, EC 3.5.4.2
   H+ + Adenine + H2O → HYXN + NH3  (cytosol_0)
   Genes: kb|g.206997.CDS.491 or kb|g.206997.CDS.2598

32. AMP phosphoribohydrolase, EC 3.2.2.4
   AMP + H2O ⇌ Adenine + ribose-5-phosphate  (cytosol_0)
   Genes: kb|g.206997.CDS.3695

33. AMP:pyrophosphate phosphoribosyltransferase, EC 2.4.2.7
   Adenine + PRPP → AMP + PPi  (cytosol_0)
   Genes: kb|g.206997.CDS.2411 or kb|g.206997.CDS.3077

34. 2',3'-Cyclic AMP 3'-nucleotidohydrolase, EC 3.1.4.16
   H2O + 2',3'-Cyclic AMP → 3'-AMP  (cytosol_0)
   Genes: kb|g.206997.CDS.3362

35. 1-(5-Phosphoribosyl)-5-amino-4-carboxyimidazole:L-aspartate ligase, EC 6.3.2.6
   5'-Phosphoribosyl-4-carboxy-5-aminoimidazole + ATP + L-Aspartate → 2 H+ + Phosphate + ADP + SAICAR  (cytosol_0)
   Genes: kb|g.206997.CDS.977

36. 1-(5'-Phosphoribosyl)-5-amino-4-(N-succinocarboxamide)-imidazole, EC 4.3.2.2
   SAICAR ⇌ AICAR + Fumarate  (cytosol_0)
   Genes: kb|g.206997.CDS.1537

37. N6-(1,2-Dicarboxyethyl)AMP AMP-lyase, EC 4.3.2.2
   Adenylosuccinate ⇌ AMP + Fumarate  (cytosol_0)
   Genes: kb|g.206997.CDS.1537

38. ADPribose ribophosphohydrolase, EC 3.6.1.13
   H2O + ADPribose → AMP + ribose-5-phosphate  (cytosol_0)
   Genes: kb|g.206997.CDS.3838 or kb|g.206997.CDS.3006

39. ATP:nucleoside-diphosphate phosphatransferase, EC 2.7.4.6
   ATP + IDP ⇌ ITP + ADP  (cytosol_0)
   Genes: kb|g.206997.CDS.3825

40. 2',3'-Cyclic GMP 3'-nucleotidohydrolase, EC 3.1.4.16
   H2O + 2',3'-Cyclic GMP → Gp  (cytosol_0)
   Genes: kb|g.206997.CDS.3362

41. 5-Phosphoribosylamine:pyrophosphate phosphoribosyltransferase, EC 2.4.2.14
   H2O + L-Glutamine + PRPP → 5-Phosphoribosylamine + PPi + L-Glutamate  (cytosol_0)
   Genes: kb|g.206997.CDS.2918

42. 5-Phospho-D-ribosylamine:glycine ligase (ADP-forming), EC 6.3.4.13
   ATP + 5-Phosphoribosylamine + Glycine → H+ + GAR + Phosphate + ADP  (cytosol_0)
   Genes: kb|g.206997.CDS.3353

43. ATP:AMP phosphotransferase, EC 2.7.4.3
   AMP + ATP ⇌ 2 ADP  (cytosol_0)
   Genes: kb|g.206997.CDS.1814

44. 1-(5-Phospho-D-ribosyl)-5-amino-4-imidazolecarboxylate carboxy-lyase, EC 4.1.1.21
   5'-Phosphoribosyl-4-carboxy-5-aminoimidazole + H+ → CO2 + AIR  (cytosol_0)
   Genes: kb|g.206997.CDS.2566 or kb|g.206997.CDS.2228

45. Ribonucleotide reductase: GDP, EC 1.17.4.1
   trdrd + GDP → trdox + H2O + dGDP  (cytosol_0)
   Genes: kb|g.206997.CDS.2806 or kb|g.206997.CDS.2857

46. ATP:(d)GMP phosphotransferase, EC 2.7.4.8
   dGMP + ATP ⇌ dGDP + ADP  (cytosol_0)
   Genes: kb|g.206997.CDS.1462

47. ATP:nucleoside-diphosphate phosphatransferase, EC 2.7.4.6
   ATP + dGDP ⇌ dGTP + ADP  (cytosol_0)
   Genes: kb|g.206997.CDS.3825

48. dGTP triphosphohydrolase, EC 3.1.5.1
   dGTP + H2O ⇌ H+ + Deoxyguanosine + Triphosphate  (cytosol_0)
   Genes: kb|g.206997.CDS.3096 or kb|g.206997.CDS.3557

49. IMP:L-aspartate ligase (GDP-forming), EC 6.3.4.4
   IMP + L-Aspartate + GTP → 2 H+ + Phosphate + Adenylosuccinate + GDP  (cytosol_0)
   Genes: kb|g.206997.CDS.2669 or kb|g.206997.CDS.112

50. ATP pyrophosphate-lyase (cyclizing), EC 4.6.1.1
   ATP → cAMP + PPi  (cytosol_0)
   Genes: kb|g.206997.CDS.3761

51. ATP:nucleoside-diphosphate phosphatransferase, EC 2.7.4.6
   ATP + GDP ⇌ GTP + ADP  (cytosol_0)
   Genes: kb|g.206997.CDS.3825

52. Urea amidohydrolase, EC 3.5.1.5
   2 H+ + Urea + H2O → 2 NH3 + CO2  (cytosol_0)
   Genes: unknown genes and kb|g.206997.CDS.1959

53. ATP phosphohydrolase (protein-secreting), EC 3.6.3.50
   ATP + H2O → H+ + Phosphate + ADP  (cytosol_0)
   Genes: unknown gene

54. rxn04457
   H+ + 5-Hydroxy-2-oxo-4-ureido-2,5-dihydro-1H-imidazole-5-carboxylate → CO2 + (R)-Allantoin  (cytosol_0)
   Genes: unknown gene

55. rxn04456, EC 4.1.1.-
   H+ + 5-Hydroxy-2-oxo-4-ureido-2,5-dihydro-1H-imidazole-5-carboxylate → Allantoin + CO2  (cytosol_0)
   Genes: unknown gene